Lactobacillus plantarum strain S11T3E (Tjmoutinho/Lactobacillus): Transport
Organism: Lactiplantibacillus plantarum
105 reactions and 107 genes.
The model file names no subsystems; reactions are grouped by the subsystem or pathway that their identifiers have in BiGG, VMH, KEGG or MetaCyc, so a group may be only a fragment of its pathway.

1. hydrogenase (ubiquinone-8: 2 protons), EC 1.18.99.1
   2 H+ [cytosol] + H2 [cytosol] + Ubiquinone-8 [cytosol] => 2 H+ [extracellular] + Ubiquinol-8 [cytosol]
   Genes: 1590_._480_._peg_._324

2. L-methionine R-oxide transport via ABC system
   H2O [cytosol] + ATP [cytosol] + L-methionine R-oxide [extracellular] => ADP [cytosol] + Phosphate [cytosol] + H+ [cytosol] + L-methionine R-oxide [cytosol]
   Genes: (1590_._480_._peg_._1994 or 1590_._480_._peg_._2533 or 1590_._480_._peg_._2854) and (1590_._480_._peg_._1995 or 1590_._480_._peg_._2531 or 1590_._480_._peg_._2853)

3. Lead (Pb+2) ABC transporter
   H2O [cytosol] + ATP [cytosol] + Pb [cytosol] => ADP [cytosol] + Phosphate [cytosol] + H+ [cytosol] + Pb [extracellular]
   Genes: 1590_._480_._peg_._1327 or 1590_._480_._peg_._1356 or 1590_._480_._peg_._3255

4. glycine transport in/out via proton symport, EC 2.A.3.1.-
   Glycine [extracellular] + H+ [extracellular] <=> Glycine [cytosol] + H+ [cytosol]
   Genes: 1590_._480_._peg_._1335 or 1590_._480_._peg_._2057 or 1590_._480_._peg_._2696

5. oligopeptide-transporting ATPase, EC 3.6.3.23, 3.A.1.5.-
   H2O [cytosol] + ATP [cytosol] + L-alanylglycine [extracellular] => ADP [cytosol] + Phosphate [cytosol] + H+ [cytosol] + L-alanylglycine [cytosol]
   Genes: 1590_._480_._peg_._420 or 1590_._480_._peg_._418 or 1590_._480_._peg_._419 or (1590_._480_._peg_._1246 or 1590_._480_._peg_._1656 or 1590_._480_._peg_._1785 or 1590_._480_._peg_._1846 or 1590_._480_._peg_._416 or 1590_._480_._peg_._673 or 1590_._480_._peg_._674)

6. Dipeptide transport via ABC system (ala-thr), EC 3.A.1.5.-
   H2O [cytosol] + ATP [cytosol] + ala-L-Thr-L [extracellular] => ADP [cytosol] + Phosphate [cytosol] + H+ [cytosol] + ala-L-Thr-L [cytosol]
   Genes: 1590_._480_._peg_._420 or 1590_._480_._peg_._418 or 1590_._480_._peg_._419 or (1590_._480_._peg_._1246 or 1590_._480_._peg_._1656 or 1590_._480_._peg_._1785 or 1590_._480_._peg_._1846 or 1590_._480_._peg_._416 or 1590_._480_._peg_._673 or 1590_._480_._peg_._674)

7. Dipeptide transport via ABC system (ala-glu), EC 3.A.1.5.-
   H2O [cytosol] + ATP [cytosol] + ala-L-glu-L [extracellular] => ADP [cytosol] + Phosphate [cytosol] + H+ [cytosol] + ala-L-glu-L [cytosol]
   Genes: 1590_._480_._peg_._420 or 1590_._480_._peg_._418 or 1590_._480_._peg_._419 or (1590_._480_._peg_._1246 or 1590_._480_._peg_._1656 or 1590_._480_._peg_._1785 or 1590_._480_._peg_._1846 or 1590_._480_._peg_._416 or 1590_._480_._peg_._673 or 1590_._480_._peg_._674)

8. salicin transport via PEP:Pyr PTS
   Phosphoenolpyruvate [cytosol] + Salicin [extracellular] <=> Pyruvate [cytosol] + Salicin-6P [cytosol]
   Genes: (1590_._480_._peg_._1552 or 1590_._480_._peg_._1748) and (1590_._480_._peg_._1552 or 1590_._480_._peg_._1748) and (1590_._480_._peg_._1552 or 1590_._480_._peg_._1748) and 1590_._480_._peg_._1586

9. D-glucosamine transport via PEP:Pyr PTS
   Phosphoenolpyruvate [cytosol] + GLUM [extracellular] <=> Pyruvate [cytosol] + D-Glucosamine phosphate [cytosol]
   Genes: 1590_._480_._peg_._1586

10. D-fructose transport via PEP:Pyr PTS
   Phosphoenolpyruvate [cytosol] + D-Fructose [extracellular] <=> Pyruvate [cytosol] + D-fructose-1-phosphate [cytosol]
   Genes: 1590_._480_._peg_._1586 and 1590_._480_._peg_._575 and 1590_._480_._peg_._575 and 1590_._480_._peg_._575

11. mannitol transport via PEP:Pyr PTS
   Phosphoenolpyruvate [cytosol] + D-Mannitol [extracellular] <=> Pyruvate [cytosol] + D-mannitol-1-phosphate [cytosol]
   Genes: 1590_._480_._peg_._1586 and 1590_._480_._peg_._701 and 1590_._480_._peg_._701 and 1590_._480_._peg_._703

12. maltose transport via PEP:Pyr PTS
   Phosphoenolpyruvate [cytosol] + Maltose [extracellular] <=> Pyruvate [cytosol] + maltose-6-phosphate [cytosol]
   Genes: 1590_._480_._peg_._1586

13. sucrose transport via PEP:Pyr PTS
   Phosphoenolpyruvate [cytosol] + Sucrose [extracellular] <=> Pyruvate [cytosol] + 6-Phosphosucrose [cytosol]
   Genes: (1590_._480_._peg_._1925 or 1590_._480_._peg_._745) and (1590_._480_._peg_._1925 or 1590_._480_._peg_._745) and 1590_._480_._peg_._1586

14. Galactitol transport via PEP:Pyr PTS
   Phosphoenolpyruvate [cytosol] + Dulcose [extracellular] <=> Pyruvate [cytosol] + Galactitol 1-phosphate [cytosol]
   Genes: 1590_._480_._peg_._1586

15. N-Acetyl-D-glucosamine transport via PEP:Pyr PTS
   Phosphoenolpyruvate [cytosol] + N-Acetyl-D-glucosamine [extracellular] <=> Pyruvate [cytosol] + N-Acetyl-D-glucosamine 6-phosphate [cytosol]
   Genes: (1590_._480_._peg_._2666 or 1590_._480_._peg_._437) and (1590_._480_._peg_._2666 or 1590_._480_._peg_._437) and 1590_._480_._peg_._1586

16. arbutin transport via PEP:Pyr PTS
   Phosphoenolpyruvate [cytosol] + Ursin [extracellular] <=> Pyruvate [cytosol] + Arbutin-6P [cytosol]
   Genes: (1590_._480_._peg_._1552 or 1590_._480_._peg_._1748) and (1590_._480_._peg_._1552 or 1590_._480_._peg_._1748) and (1590_._480_._peg_._1552 or 1590_._480_._peg_._1748) and 1590_._480_._peg_._1586

17. D-sorbitol transport via PEP:Pyr PTS
   Phosphoenolpyruvate [cytosol] + Sorbitol [extracellular] <=> Pyruvate [cytosol] + Sorbitol 6-phosphate [cytosol]
   Genes: 1590_._480_._peg_._1196 and 1590_._480_._peg_._1198 and 1590_._480_._peg_._1586

18. D-mannose transport via PEP:Pyr PTS
   Phosphoenolpyruvate [cytosol] + D-Mannose [extracellular] <=> Pyruvate [cytosol] + D-mannose-6-phosphate [cytosol]
   Genes: 1590_._480_._peg_._2322 or ((1590_._480_._peg_._2320 or 1590_._480_._peg_._2325 or 1590_._480_._peg_._2326) and (1590_._480_._peg_._2320 or 1590_._480_._peg_._2325 or 1590_._480_._peg_._2326) and 1590_._480_._peg_._1586 and 1590_._480_._peg_._2321)

19. D-glucose transport via PEP:Pyr PTS
   D-Glucose [extracellular] + Phosphoenolpyruvate [cytosol] <=> Pyruvate [cytosol] + D-glucose-6-phosphate [cytosol]
   Genes: 1590_._480_._peg_._1586

20. trehalose transport via PEP:Pyr PTS
   Phosphoenolpyruvate [cytosol] + TRHL [extracellular] <=> Pyruvate [cytosol] + Trehalose 6-phosphate [cytosol]
   Genes: (1590_._480_._peg_._2460 or 1590_._480_._peg_._2461 or 1590_._480_._peg_._763) and (1590_._480_._peg_._2460 or 1590_._480_._peg_._2461 or 1590_._480_._peg_._763) and 1590_._480_._peg_._1586

21. cellobiose transport via PEP:Pyr PTS
   Phosphoenolpyruvate [cytosol] + CELB [extracellular] <=> Pyruvate [cytosol] + cellobiose 6-phoshate [cytosol]
   Genes: ((1590_._480_._peg_._1471 or 1590_._480_._peg_._2393 or 1590_._480_._peg_._2443 or 1590_._480_._peg_._2479 or 1590_._480_._peg_._2605 or 1590_._480_._peg_._2608 or 1590_._480_._peg_._3216 or 1590_._480_._peg_._348) and 1590_._480_._peg_._26) or (1590_._480_._peg_._25 or 1590_._480_._peg_._3215)

22. Cadmium-translocating P-type ATPase, EC 3.6.3.3, 3.6.3.46, 3.A.3.-.-
   H2O [cytosol] + ATP [cytosol] + Cd2+ [cytosol] => ADP [cytosol] + Phosphate [cytosol] + H+ [cytosol] + Cd2+ [extracellular]
   Genes: 1590_._480_._peg_._1327 or 1590_._480_._peg_._1356 or 1590_._480_._peg_._3255

23. ATP phosphohydrolase (glycerol-3-phosphate-importing), EC 3.6.3.20, 7.6.2.j
   H2O [cytosol] + ATP [cytosol] + Glycerol-3-phosphate [extracellular] => ADP [cytosol] + Phosphate [cytosol] + H+ [cytosol] + Glycerol-3-phosphate [cytosol]
   Genes: (1590_._480_._peg_._2967 or 1590_._480_._peg_._2968) or 1590_._480_._peg_._2966

24. H2Ot5
   H2O [cytosol] => H2O [extracellular]

25. Na+/glutamate symport
   L-Glutamate [extracellular] + Na+ [extracellular] <=> L-Glutamate [cytosol] + Na+ [cytosol]
   Genes: 1590_._480_._peg_._874

26. oligopeptide-transporting ATPase, EC 3.6.3.23, 3.A.1.5.-
   H2O [cytosol] + ATP [cytosol] + Cys-Gly [extracellular] => ADP [cytosol] + Phosphate [cytosol] + H+ [cytosol] + Cys-Gly [cytosol]
   Genes: 1590_._480_._peg_._420 or 1590_._480_._peg_._418 or 1590_._480_._peg_._419 or (1590_._480_._peg_._1246 or 1590_._480_._peg_._1656 or 1590_._480_._peg_._1785 or 1590_._480_._peg_._1846 or 1590_._480_._peg_._416 or 1590_._480_._peg_._673 or 1590_._480_._peg_._674)

27. D-gluconate transport via proton symport, reversible
   H+ [extracellular] + GLCN [extracellular] <=> H+ [cytosol] + GLCN [cytosol]
   Genes: 1590_._480_._peg_._404

28. Ammonia transport via diffusion
   NH3 [extracellular] <=> NH3 [cytosol]
   Genes: 1590_._480_._peg_._2543

29. iron (II) transport via ABC system
   H2O [cytosol] + ATP [cytosol] + Fe2+ [extracellular] => ADP [cytosol] + Phosphate [cytosol] + H+ [cytosol] + Fe2+ [cytosol]
   Genes: 1590_._480_._peg_._3073 or 1590_._480_._peg_._3074

30. oligopeptide-transporting ATPase, EC 3.6.3.23, 3.A.1.5.-
   H2O [cytosol] + ATP [cytosol] + Gly-Met [extracellular] => ADP [cytosol] + Phosphate [cytosol] + H+ [cytosol] + Gly-Met [cytosol]
   Genes: 1590_._480_._peg_._420 or 1590_._480_._peg_._418 or 1590_._480_._peg_._419 or (1590_._480_._peg_._1246 or 1590_._480_._peg_._1656 or 1590_._480_._peg_._1785 or 1590_._480_._peg_._1846 or 1590_._480_._peg_._416 or 1590_._480_._peg_._673 or 1590_._480_._peg_._674)

31. phosphate-transporting ATPase, EC 3.6.3.27, 3.A.1.7.-, 7.3.2.1
   H2O [cytosol] + ATP [cytosol] + Phosphate [extracellular] <=> ADP [cytosol] + 2 Phosphate [cytosol] + H+ [cytosol]
   Genes: (1590_._480_._peg_._1604 or 1590_._480_._peg_._1615) and (1590_._480_._peg_._1618 or 1590_._480_._peg_._1619) and 1590_._480_._peg_._1616 and 1590_._480_._peg_._1617

32. nonpolar-amino-acid-transporting ATPase, EC 3.6.3.22
   H2O [cytosol] + ATP [cytosol] + L-Methionine [extracellular] => ADP [cytosol] + Phosphate [cytosol] + L-Methionine [cytosol] + H+ [cytosol]
   Genes: (1590_._480_._peg_._1994 or 1590_._480_._peg_._2533 or 1590_._480_._peg_._2854) and (1590_._480_._peg_._1995 or 1590_._480_._peg_._2531 or 1590_._480_._peg_._2853)

33. cytochrome oxidase bo3 (ubiquinol-8: 2.5 protons)
   0.5 O2 [cytosol] + 2.5 H+ [cytosol] + Ubiquinol-8 [cytosol] => H2O [cytosol] + 2.5 H+ [extracellular] + Ubiquinone-8 [cytosol]
   Genes: 1590_._480_._peg_._324 and 1590_._480_._peg_._325

34. Choline ABC transport
   H2O [cytosol] + ATP [cytosol] + Choline sulfate [extracellular] => ADP [cytosol] + Phosphate [cytosol] + H+ [cytosol] + Choline sulfate [cytosol]
   Genes: 1590_._480_._peg_._3174

35. zinc transport via ABC system, EC 3.A.1.15.-, 7.2.2.s
   H2O [cytosol] + ATP [cytosol] + Zn2+ [extracellular] => ADP [cytosol] + Phosphate [cytosol] + Zn2+ [cytosol] + H+ [cytosol]
   Genes: 1590_._480_._peg_._2633

36. choline transport via ABC system
   H2O [cytosol] + ATP [cytosol] + Choline [extracellular] => ADP [cytosol] + Phosphate [cytosol] + H+ [cytosol] + Choline [cytosol]
   Genes: 1590_._480_._peg_._3174

37. oligopeptide-transporting ATPase, EC 3.6.3.23, 3.A.1.5.-
   H2O [cytosol] + ATP [cytosol] + ala-L-asp-L [extracellular] => ADP [cytosol] + Phosphate [cytosol] + H+ [cytosol] + ala-L-asp-L [cytosol]
   Genes: 1590_._480_._peg_._420 or 1590_._480_._peg_._418 or 1590_._480_._peg_._419 or (1590_._480_._peg_._1246 or 1590_._480_._peg_._1656 or 1590_._480_._peg_._1785 or 1590_._480_._peg_._1846 or 1590_._480_._peg_._416 or 1590_._480_._peg_._673 or 1590_._480_._peg_._674)

38. Gly-Phe ABC transporters, EC 3.A.1.5.-
   H2O [cytosol] + ATP [cytosol] + Gly-Phe [extracellular] => ADP [cytosol] + Phosphate [cytosol] + H+ [cytosol] + Gly-Phe [cytosol]
   Genes: 1590_._480_._peg_._420 or 1590_._480_._peg_._418 or 1590_._480_._peg_._419 or (1590_._480_._peg_._1246 or 1590_._480_._peg_._1656 or 1590_._480_._peg_._1785 or 1590_._480_._peg_._1846 or 1590_._480_._peg_._416 or 1590_._480_._peg_._673 or 1590_._480_._peg_._674)

39. D-serine transport via proton symport, EC 2.A.3.1.-
   H+ [extracellular] + D-Serine [extracellular] <=> H+ [cytosol] + D-Serine [cytosol]
   Genes: 1590_._480_._peg_._1335 or 1590_._480_._peg_._2057 or 1590_._480_._peg_._2696

40. SERt2, EC 2.A.42.-.-
   L-Serine [extracellular] + H+ [extracellular] <=> L-Serine [cytosol] + H+ [cytosol]
   Genes: (1590_._480_._peg_._1335 or 1590_._480_._peg_._2057 or 1590_._480_._peg_._2696) or 1590_._480_._peg_._2651

41. D-xylose transport in via proton symport
   H+ [extracellular] + Xylose [extracellular] <=> H+ [cytosol] + Xylose [cytosol]
   Genes: 1590_._480_._peg_._204 or 1590_._480_._peg_._2522

42. D-methionine transport via ABC system, EC 7.4.2.j
   H2O [cytosol] + ATP [cytosol] + D-Methionine [extracellular] => ADP [cytosol] + Phosphate [cytosol] + H+ [cytosol] + D-Methionine [cytosol]
   Genes: (1590_._480_._peg_._1994 or 1590_._480_._peg_._2533 or 1590_._480_._peg_._2854) and (1590_._480_._peg_._1995 or 1590_._480_._peg_._2531 or 1590_._480_._peg_._2853)

43. Butyro-betaine ABC transport
   H2O [cytosol] + ATP [cytosol] + Butyro-betaine [extracellular] => ADP [cytosol] + Phosphate [cytosol] + H+ [cytosol] + Butyro-betaine [cytosol]
   Genes: 1590_._480_._peg_._2559 and 1590_._480_._peg_._2559 and 1590_._480_._peg_._2560

44. Gly-Cys ABC transporters, EC 3.A.1.5.-
   H2O [cytosol] + ATP [cytosol] + Gly-Cys [extracellular] => ADP [cytosol] + Phosphate [cytosol] + H+ [cytosol] + Gly-Cys [cytosol]
   Genes: 1590_._480_._peg_._420 or 1590_._480_._peg_._418 or 1590_._480_._peg_._419 or (1590_._480_._peg_._1246 or 1590_._480_._peg_._1656 or 1590_._480_._peg_._1785 or 1590_._480_._peg_._1846 or 1590_._480_._peg_._416 or 1590_._480_._peg_._673 or 1590_._480_._peg_._674)

45. Xanthine ion-coupled transport, EC 2.A.40.-.-
   H+ [extracellular] + XAN [extracellular] <=> H+ [cytosol] + XAN [cytosol]
   Genes: 1590_._480_._peg_._90

46. oligopeptide-transporting ATPase, EC 3.6.3.23, 3.A.1.5.-
   H2O [cytosol] + ATP [cytosol] + Gly-Gln [extracellular] => ADP [cytosol] + Phosphate [cytosol] + H+ [cytosol] + Gly-Gln [cytosol]
   Genes: 1590_._480_._peg_._420 or 1590_._480_._peg_._418 or 1590_._480_._peg_._419 or (1590_._480_._peg_._1246 or 1590_._480_._peg_._1656 or 1590_._480_._peg_._1785 or 1590_._480_._peg_._1846 or 1590_._480_._peg_._416 or 1590_._480_._peg_._673 or 1590_._480_._peg_._674)

47. allantoin transport in via proton symport
   H+ [extracellular] + Allantoin [extracellular] <=> H+ [cytosol] + Allantoin [cytosol]
   Genes: 1590_._480_._peg_._1364

48. riboflavin transport in via proton symport
   H+ [extracellular] + Riboflavin [extracellular] <=> H+ [cytosol] + Riboflavin [cytosol]
   Genes: 1590_._480_._peg_._2125

49. D-alanine transport via proton symport, EC 2.A.3.1.-
   H+ [extracellular] + D-Alanine [extracellular] <=> H+ [cytosol] + D-Alanine [cytosol]
   Genes: (1590_._480_._peg_._1335 or 1590_._480_._peg_._2057 or 1590_._480_._peg_._2696) or (1590_._480_._peg_._1335 or 1590_._480_._peg_._2057 or 1590_._480_._peg_._2696)

50. cytosine transport in via proton symport
   H+ [extracellular] + Cytosine [extracellular] <=> H+ [cytosol] + Cytosine [cytosol]
   Genes: 1590_._480_._peg_._1364

51. Na+/malate symporter
   L-Malate [extracellular] + Na+ [extracellular] <=> L-Malate [cytosol] + Na+ [cytosol]
   Genes: 1590_._480_._peg_._1815 or 1590_._480_._peg_._304

52. a-ketoglutarate/malate translocator, extracellular
   2-Oxoglutarate [cytosol] + L-Malate [extracellular] <=> 2-Oxoglutarate [extracellular] + L-Malate [cytosol]
   Genes: 1590_._480_._peg_._293

53. Transport of a-ketoglutarate, extracellular, EC 2.A.1.6.-
   2-Oxoglutarate [extracellular] + H+ [extracellular] <=> 2-Oxoglutarate [cytosol] + H+ [cytosol]
   Genes: 1590_._480_._peg_._1815 or 1590_._480_._peg_._304

54. Maltose permease MAL31, EC 2.A.56.-.-
   H+ [extracellular] + L-Malate [extracellular] <=> H+ [cytosol] + L-Malate [cytosol]
   Genes: 1590_._480_._peg_._1815 or 1590_._480_._peg_._304

55. Thiamine transporter
   H+ [extracellular] + Thiamin [extracellular] <=> H+ [cytosol] + Thiamin [cytosol]
   Genes: 1590_._480_._peg_._1364

56. L-lactate reversible transport via proton symport
   H+ [extracellular] + L-Lactate [extracellular] <=> H+ [cytosol] + L-Lactate [cytosol]
   Genes: 1590_._480_._peg_._2060

57. L-lysine reversible transport via proton symport
   L-Lysine [extracellular] + H+ [extracellular] <=> L-Lysine [cytosol] + H+ [cytosol]
   Genes: 1590_._480_._peg_._229

58. Glycine betaine transport via ABC system, EC 3.A.1.12.-
   H2O [cytosol] + ATP [cytosol] + BET [extracellular] => ADP [cytosol] + Phosphate [cytosol] + H+ [cytosol] + BET [cytosol]
   Genes: (1590_._480_._peg_._2559 and 1590_._480_._peg_._2559 and 1590_._480_._peg_._2560) or 1590_._480_._peg_._2560

59. Gly-Try ABC transporters, EC 3.A.1.5.-
   H2O [cytosol] + ATP [cytosol] + Gly-Tyr [extracellular] => ADP [cytosol] + Phosphate [cytosol] + H+ [cytosol] + Gly-Tyr [cytosol]
   Genes: 1590_._480_._peg_._420 or 1590_._480_._peg_._418 or 1590_._480_._peg_._419 or (1590_._480_._peg_._1246 or 1590_._480_._peg_._1656 or 1590_._480_._peg_._1785 or 1590_._480_._peg_._1846 or 1590_._480_._peg_._416 or 1590_._480_._peg_._673 or 1590_._480_._peg_._674)

60. ATP phosphohydrolase (ferric-ion-transporting), EC 3.6.3.30, 7.2.2.e
   H2O [cytosol] + ATP [cytosol] + fe3 [extracellular] => ADP [cytosol] + Phosphate [cytosol] + H+ [cytosol] + fe3 [cytosol]

61. Proton sodium antiport
   H+ [cytosol] + Na+ [extracellular] <=> H+ [extracellular] + Na+ [cytosol]
   Genes: (1590_._480_._peg_._2581 or 1590_._480_._peg_._881) or (1590_._480_._peg_._119 or 1590_._480_._peg_._1549 or 1590_._480_._peg_._1686 or 1590_._480_._peg_._170) or (1590_._480_._peg_._119 or 1590_._480_._peg_._1549 or 1590_._480_._peg_._1686 or 1590_._480_._peg_._170)

62. manganese transport in via proton symport, EC 2.A.55.-.-
   Mn2+ [extracellular] + H+ [extracellular] => Mn2+ [cytosol] + H+ [cytosol]
   Genes: 1590_._480_._peg_._1293 or 1590_._480_._peg_._2386 or 1590_._480_._peg_._2467 or 1590_._480_._peg_._456

63. cobalt transport in/out via permease (no H+)
   Co2+ [cytosol] <=> Co2+ [extracellular]
   Genes: 1590_._480_._peg_._667

64. arsenobetaine transport in via ABC system
   H2O [cytosol] + ATP [cytosol] + ARSENOBETAINE [extracellular] => ADP [cytosol] + Phosphate [cytosol] + H+ [cytosol] + ARSENOBETAINE [cytosol]
   Genes: 1590_._480_._peg_._2559 and 1590_._480_._peg_._2559 and 1590_._480_._peg_._2560

65. L-methionine S-oxide transport via ABC system
   H2O [cytosol] + ATP [cytosol] + L-Methionine S-oxide [extracellular] => ADP [cytosol] + Phosphate [cytosol] + H+ [cytosol] + L-Methionine S-oxide [cytosol]
   Genes: (1590_._480_._peg_._1994 or 1590_._480_._peg_._2533 or 1590_._480_._peg_._2854) and (1590_._480_._peg_._1995 or 1590_._480_._peg_._2531 or 1590_._480_._peg_._2853)

66. Mercury (Hg+2) ABC transporter
   H2O [cytosol] + ATP [cytosol] + Hg2+ [cytosol] => ADP [cytosol] + Phosphate [cytosol] + H+ [cytosol] + Hg2+ [extracellular]
   Genes: 1590_._480_._peg_._1327 or 1590_._480_._peg_._1356 or 1590_._480_._peg_._3255

67. oligopeptide-transporting ATPase, EC 3.6.3.23, 3.A.1.5.-
   H2O [cytosol] + ATP [cytosol] + Ala-Leu [extracellular] => ADP [cytosol] + Phosphate [cytosol] + H+ [cytosol] + Ala-Leu [cytosol]
   Genes: 1590_._480_._peg_._420 or 1590_._480_._peg_._418 or 1590_._480_._peg_._419 or (1590_._480_._peg_._1246 or 1590_._480_._peg_._1656 or 1590_._480_._peg_._1785 or 1590_._480_._peg_._1846 or 1590_._480_._peg_._416 or 1590_._480_._peg_._673 or 1590_._480_._peg_._674)

68. oligopeptide-transporting ATPase, EC 3.6.3.23
   H2O [cytosol] + ATP [cytosol] + gly-asp-L [extracellular] => ADP [cytosol] + Phosphate [cytosol] + H+ [cytosol] + gly-asp-L [cytosol]
   Genes: 1590_._480_._peg_._420 or 1590_._480_._peg_._418 or 1590_._480_._peg_._419 or (1590_._480_._peg_._1246 or 1590_._480_._peg_._1656 or 1590_._480_._peg_._1785 or 1590_._480_._peg_._1846 or 1590_._480_._peg_._416 or 1590_._480_._peg_._673 or 1590_._480_._peg_._674)

69. cytochrome oxidase bd (menaquinol-8: 2 protons)
   0.5 O2 [cytosol] + 2 H+ [cytosol] + Menaquinol 8 [cytosol] => H2O [cytosol] + 2 H+ [extracellular] + Menaquinone 8 [cytosol]
   Genes: 1590_._480_._peg_._324 or 1590_._480_._peg_._325

70. monosaccharide-transporting ATPase, EC 3.6.3.17
   H2O [cytosol] + ATP [cytosol] + D-Ribose [extracellular] => ADP [cytosol] + Phosphate [cytosol] + H+ [cytosol] + D-Ribose [cytosol]
   Genes: 1590_._480_._peg_._1202

71. Hypoxanthine ion-coupled transport
   H+ [extracellular] + HYXN [extracellular] <=> H+ [cytosol] + HYXN [cytosol]
   Genes: 1590_._480_._peg_._1717 or 1590_._480_._peg_._88

72. Crotono-betaine ABC transport
   H2O [cytosol] + ATP [cytosol] + crotonobetaine [extracellular] => ADP [cytosol] + Phosphate [cytosol] + H+ [cytosol] + crotonobetaine [cytosol]
   Genes: 1590_._480_._peg_._2559 and 1590_._480_._peg_._2559 and 1590_._480_._peg_._2560

73. Dipeptide transport via ABC system (gly-pro-L), EC 3.A.1.5.-
   H2O [cytosol] + ATP [cytosol] + gly-pro-L [extracellular] => ADP [cytosol] + Phosphate [cytosol] + H+ [cytosol] + gly-pro-L [cytosol]
   Genes: 1590_._480_._peg_._420 or 1590_._480_._peg_._418 or 1590_._480_._peg_._419 or (1590_._480_._peg_._1246 or 1590_._480_._peg_._1656 or 1590_._480_._peg_._1785 or 1590_._480_._peg_._1846 or 1590_._480_._peg_._416 or 1590_._480_._peg_._673 or 1590_._480_._peg_._674)

74. Gly-Leu ABC transporters, EC 3.A.1.5.-
   H2O [cytosol] + ATP [cytosol] + Gly-Leu [extracellular] => ADP [cytosol] + Phosphate [cytosol] + H+ [cytosol] + Gly-Leu [cytosol]
   Genes: 1590_._480_._peg_._420 or 1590_._480_._peg_._418 or 1590_._480_._peg_._419 or (1590_._480_._peg_._1246 or 1590_._480_._peg_._1656 or 1590_._480_._peg_._1785 or 1590_._480_._peg_._1846 or 1590_._480_._peg_._416 or 1590_._480_._peg_._673 or 1590_._480_._peg_._674)

75. Biotin ABC transporter
   H2O [cytosol] + ATP [cytosol] + BIOT [extracellular] => ADP [cytosol] + Phosphate [cytosol] + H+ [cytosol] + BIOT [cytosol]
   Genes: 1590_._480_._peg_._2527

76. ABC-type manganese permease complex, EC 3.6.3.35, 3.A.1.15.-, 7.2.2.c
   H2O [cytosol] + ATP [cytosol] + Mn2+ [extracellular] => ADP [cytosol] + Phosphate [cytosol] + Mn2+ [cytosol] + H+ [cytosol]
   Genes: 1590_._480_._peg_._299 and 1590_._480_._peg_._300 and 1590_._480_._peg_._301

77. O2 transport via diffusion
   O2 [extracellular] <=> O2 [cytosol]

78. Dipeptide transport via ABC system (gly-glu)
   H2O [cytosol] + ATP [cytosol] + gly-glu-L [extracellular] => ADP [cytosol] + Phosphate [cytosol] + H+ [cytosol] + gly-glu-L [cytosol]
   Genes: 1590_._480_._peg_._420 or 1590_._480_._peg_._418 or 1590_._480_._peg_._419 or (1590_._480_._peg_._1246 or 1590_._480_._peg_._1656 or 1590_._480_._peg_._1785 or 1590_._480_._peg_._1846 or 1590_._480_._peg_._416 or 1590_._480_._peg_._673 or 1590_._480_._peg_._674)

79. oligopeptide-transporting ATPase, EC 3.6.3.23, 3.A.1.5.-
   H2O [cytosol] + ATP [cytosol] + Ala-Gln [extracellular] => ADP [cytosol] + Phosphate [cytosol] + H+ [cytosol] + Ala-Gln [cytosol]
   Genes: 1590_._480_._peg_._420 or 1590_._480_._peg_._418 or 1590_._480_._peg_._419 or (1590_._480_._peg_._1246 or 1590_._480_._peg_._1656 or 1590_._480_._peg_._1785 or 1590_._480_._peg_._1846 or 1590_._480_._peg_._416 or 1590_._480_._peg_._673 or 1590_._480_._peg_._674)

80. Uracil permease, EC 2.A.40.-.-
   H+ [extracellular] + Uracil [extracellular] <=> H+ [cytosol] + Uracil [cytosol]
   Genes: 1590_._480_._peg_._1364 or 1590_._480_._peg_._2871

81. ATP phosphohydrolase (polar-amino-acid-importing), EC 3.6.3.21, 7.4.2.1
   H2O [cytosol] + ATP [cytosol] + L-Glutamine [extracellular] => ADP [cytosol] + Phosphate [cytosol] + L-Glutamine [cytosol] + H+ [cytosol]
   Genes: 1590_._480_._peg_._1742

82. Dipeptide transport via ABC system (met-ala), EC 3.A.1.5.-
   H2O [cytosol] + ATP [cytosol] + met-L-ala-L [extracellular] => ADP [cytosol] + Phosphate [cytosol] + H+ [cytosol] + met-L-ala-L [cytosol]
   Genes: 1590_._480_._peg_._420 or 1590_._480_._peg_._418 or 1590_._480_._peg_._419 or (1590_._480_._peg_._1246 or 1590_._480_._peg_._1656 or 1590_._480_._peg_._1785 or 1590_._480_._peg_._1846 or 1590_._480_._peg_._416 or 1590_._480_._peg_._673 or 1590_._480_._peg_._674)

83. Dipeptide transport via ABC system (gly-asn), EC 3.A.1.5.-
   H2O [cytosol] + ATP [cytosol] + gly-asn-L [extracellular] => ADP [cytosol] + Phosphate [cytosol] + H+ [cytosol] + gly-asn-L [cytosol]
   Genes: 1590_._480_._peg_._420 or 1590_._480_._peg_._418 or 1590_._480_._peg_._419 or (1590_._480_._peg_._1246 or 1590_._480_._peg_._1656 or 1590_._480_._peg_._1785 or 1590_._480_._peg_._1846 or 1590_._480_._peg_._416 or 1590_._480_._peg_._673 or 1590_._480_._peg_._674)

84. Potassium uptake, EC 1.A.1.-.-
   K+ [extracellular] <=> K+ [cytosol]
   Genes: 1590_._480_._peg_._2715

85. oligopeptide-transporting ATPase, EC 3.6.3.23, 3.A.1.5.-
   H2O [cytosol] + ATP [cytosol] + Ala-His [extracellular] => ADP [cytosol] + Phosphate [cytosol] + H+ [cytosol] + Ala-His [cytosol]
   Genes: 1590_._480_._peg_._420 or 1590_._480_._peg_._418 or 1590_._480_._peg_._419 or (1590_._480_._peg_._1246 or 1590_._480_._peg_._1656 or 1590_._480_._peg_._1785 or 1590_._480_._peg_._1846 or 1590_._480_._peg_._416 or 1590_._480_._peg_._673 or 1590_._480_._peg_._674)

86. thiamine transport via ABC system, EC 7.6.2.p
   H2O [cytosol] + ATP [cytosol] + Thiamin [extracellular] => ADP [cytosol] + Phosphate [cytosol] + H+ [cytosol] + Thiamin [cytosol]
   Genes: 1590_._480_._peg_._689 and 1590_._480_._peg_._690

87. CO2 transporter via diffusion
   CO2 [extracellular] <=> CO2 [cytosol]

88. Heme transport via ABC system
   H2O [cytosol] + ATP [cytosol] + Heme [extracellular] => ADP [cytosol] + Phosphate [cytosol] + Heme [cytosol] + H+ [cytosol]

89. ATP-dependent permease AUS1
   Lanosterol [extracellular] => Lanosterol [cytosol]

90. Pantothenate sodium symporter
   PAN [extracellular] + Na+ [extracellular] => PAN [cytosol] + Na+ [cytosol]

91. NMN permease
   Nicotinamide ribonucleotide [extracellular] => Nicotinamide ribonucleotide [cytosol]

92. spermidine transport via ABC system, EC 3.6.3.31
   H2O [cytosol] + ATP [cytosol] + Spermidine [extracellular] => ADP [cytosol] + Phosphate [cytosol] + H+ [cytosol] + Spermidine [cytosol]

93. sulfate transport in via proton symport, EC 2.A.53.-.-
   Sulfate [extracellular] + H+ [extracellular] => Sulfate [cytosol] + H+ [cytosol]

94. chlorideion transport out via diffusion
   Cl- [extracellular] => Cl- [cytosol]

95. Branched chain amino acid:H+ symporter (Isoleucine)
   H+ [extracellular] + L-Isoleucine [extracellular] => H+ [cytosol] + L-Isoleucine [cytosol]

96. L-valine transport in via proton symport
   H+ [extracellular] + L-Valine [extracellular] => H+ [cytosol] + L-Valine [cytosol]

97. NADH dehydrogenase (demethylmenaquinone-8 & 2.8 protons), EC 1.6.5.3
   NAD [cytosol] + 2.8 H+ [extracellular] + 2-Demethylmenaquinol 8 [cytosol] => NADH [cytosol] + 3.8 H+ [cytosol] + 2-Demethylmenaquinone 8 [cytosol]

98. Menaquinone transport
   Menaquinone 7 [extracellular] => Menaquinone 7 [cytosol]

99. calcium transport in/out via proton antiporter, EC 2.A.19.-.-
   Ca2+ [extracellular] + H+ [cytosol] => Ca2+ [cytosol] + H+ [extracellular]

100. Octadecanoate transport via proton symport
   H+ [extracellular] + ocdca [extracellular] => H+ [cytosol] + ocdca [cytosol]

101. folate transport via proton simport
   H+ [extracellular] + Folate [extracellular] => H+ [cytosol] + Folate [cytosol]

102. Copper transport via ABC system
   H2O [cytosol] + ATP [cytosol] + Cu2+ [extracellular] => ADP [cytosol] + Phosphate [cytosol] + Cu2+ [cytosol] + H+ [cytosol]
   Genes: 1590_._480_._peg_._1327 or 1590_._480_._peg_._1356 or 1590_._480_._peg_._3255

103. Copper-transporting ATPase, EC 3.6.3.-, 3.6.3.4, 3.A.3.-.-
   H2O [cytosol] + ATP [cytosol] + Cu2+ [cytosol] => ADP [cytosol] + Phosphate [cytosol] + Cu2+ [extracellular] + H+ [cytosol]
   Genes: 1590_._480_._peg_._1327 or 1590_._480_._peg_._1356 or 1590_._480_._peg_._3255

104. Mg2+-importing ATPase, EC 3.6.3.2, 7.2.2.m
   H2O [cytosol] + ATP [cytosol] + Mg [extracellular] => ADP [cytosol] + Phosphate [cytosol] + H+ [cytosol] + Mg [cytosol]

105. magnesium transport in/out via permease (no H+), EC 1.A.35.-.-
   Mg [cytosol] <=> Mg [extracellular]
   Genes: 1590_._480_._peg_._667